Transport, extracellular in Mus musculus (part 30 of 37)
Subsystem of Pre-synaptic neuron GSMM (SchroederLabWSU/ecMMU1868-TPS), a genome-scale metabolic model of Mus musculus. It holds 6163 reactions and 291 genes.

- Proton [cytoplasm] + Isoleucyl-Arginyl-Isoleucine [cytoplasm] + 5.99371 prot_Q14BA3 [cytoplasm] => Proton [extracellular] + Isoleucyl-Arginyl-Isoleucine [extracellular]. Transport of IleArgIle, Extracellular (reversible), encoded by Slc15a1.
- Proton [extracellular] + Isoleucyl-Arginyl-Isoleucine [extracellular] + 0.985345 prot_Q8VEK9 [cytoplasm] => Proton [cytoplasm] + Isoleucyl-Arginyl-Isoleucine [cytoplasm]. Transport of IleArgIle, Extracellular, encoded by Slc15a2.
- Proton [cytoplasm] + Isoleucyl-Arginyl-Isoleucine [cytoplasm] + 0.985345 prot_Q8VEK9 [cytoplasm] => Proton [extracellular] + Isoleucyl-Arginyl-Isoleucine [extracellular]. Transport of IleArgIle, Extracellular (reversible), encoded by Slc15a2.
- Proton [extracellular] + Isoleucyl-Asparaginyl-Histidine [extracellular] + 8.86697 prot_Q14BA3 [cytoplasm] => Proton [cytoplasm] + Isoleucyl-Asparaginyl-Histidine [cytoplasm]. Transport of IleAsnHis, Extracellular, encoded by Slc15a1.
- Proton [cytoplasm] + Isoleucyl-Asparaginyl-Histidine [cytoplasm] + 8.86697 prot_Q14BA3 [cytoplasm] => Proton [extracellular] + Isoleucyl-Asparaginyl-Histidine [extracellular]. Transport of IleAsnHis, Extracellular (reversible), encoded by Slc15a1.
- Proton [extracellular] + Isoleucyl-Asparaginyl-Histidine [extracellular] + 1.6982 prot_Q8VEK9 [cytoplasm] => Proton [cytoplasm] + Isoleucyl-Asparaginyl-Histidine [cytoplasm]. Transport of IleAsnHis, Extracellular, encoded by Slc15a2.
- Proton [cytoplasm] + Isoleucyl-Asparaginyl-Histidine [cytoplasm] + 1.6982 prot_Q8VEK9 [cytoplasm] => Proton [extracellular] + Isoleucyl-Asparaginyl-Histidine [extracellular]. Transport of IleAsnHis, Extracellular (reversible), encoded by Slc15a2.
- Proton [extracellular] + Isolecyl-Aspartate [extracellular] + 2.35179 prot_Q14BA3 [cytoplasm] => Proton [cytoplasm] + Isolecyl-Aspartate [cytoplasm]. Transport of IleAsp, Extracellular, encoded by Slc15a1.
- Proton [cytoplasm] + Isolecyl-Aspartate [cytoplasm] + 2.35179 prot_Q14BA3 [cytoplasm] => Proton [extracellular] + Isolecyl-Aspartate [extracellular]. Transport of IleAsp, Extracellular (reversible), encoded by Slc15a1.
- Proton [extracellular] + Isolecyl-Aspartate [extracellular] + 0.812818 prot_Q8VEK9 [cytoplasm] => Proton [cytoplasm] + Isolecyl-Aspartate [cytoplasm]. Transport of IleAsp, Extracellular, encoded by Slc15a2.
- Proton [cytoplasm] + Isolecyl-Aspartate [cytoplasm] + 0.812818 prot_Q8VEK9 [cytoplasm] => Proton [extracellular] + Isolecyl-Aspartate [extracellular]. Transport of IleAsp, Extracellular (reversible), encoded by Slc15a2.
- Proton [extracellular] + Isolecyl-Glutaminyl-Glutamate [extracellular] + 2.35179 prot_Q14BA3 [cytoplasm] => Proton [cytoplasm] + Isolecyl-Glutaminyl-Glutamate [cytoplasm]. Transport of IleGlnGlu, Extracellular, encoded by Slc15a1.
- Proton [cytoplasm] + Isolecyl-Glutaminyl-Glutamate [cytoplasm] + 2.35179 prot_Q14BA3 [cytoplasm] => Proton [extracellular] + Isolecyl-Glutaminyl-Glutamate [extracellular]. Transport of IleGlnGlu, Extracellular (reversible), encoded by Slc15a1.
- Proton [extracellular] + Isolecyl-Glutaminyl-Glutamate [extracellular] + 0.812818 prot_Q8VEK9 [cytoplasm] => Proton [cytoplasm] + Isolecyl-Glutaminyl-Glutamate [cytoplasm]. Transport of IleGlnGlu, Extracellular, encoded by Slc15a2.
- Proton [cytoplasm] + Isolecyl-Glutaminyl-Glutamate [cytoplasm] + 0.812818 prot_Q8VEK9 [cytoplasm] => Proton [extracellular] + Isolecyl-Glutaminyl-Glutamate [extracellular]. Transport of IleGlnGlu, Extracellular (reversible), encoded by Slc15a2.
- Proton [extracellular] + Isolecyl-Glycyl-Arginine [extracellular] + 2.35179 prot_Q14BA3 [cytoplasm] => Proton [cytoplasm] + Isolecyl-Glycyl-Arginine [cytoplasm]. Transport of IleGlyArg, Extracellular, encoded by Slc15a1.
- Proton [cytoplasm] + Isolecyl-Glycyl-Arginine [cytoplasm] + 2.35179 prot_Q14BA3 [cytoplasm] => Proton [extracellular] + Isolecyl-Glycyl-Arginine [extracellular]. Transport of IleGlyArg, Extracellular (reversible), encoded by Slc15a1.
- Proton [extracellular] + Isolecyl-Glycyl-Arginine [extracellular] + 0.812818 prot_Q8VEK9 [cytoplasm] => Proton [cytoplasm] + Isolecyl-Glycyl-Arginine [cytoplasm]. Transport of IleGlyArg, Extracellular, encoded by Slc15a2.
- Proton [cytoplasm] + Isolecyl-Glycyl-Arginine [cytoplasm] + 0.812818 prot_Q8VEK9 [cytoplasm] => Proton [extracellular] + Isolecyl-Glycyl-Arginine [extracellular]. Transport of IleGlyArg, Extracellular (reversible), encoded by Slc15a2.
- Proton [extracellular] + Isolecyl-Prolyl-Lysine [extracellular] + 2.35179 prot_Q14BA3 [cytoplasm] => Proton [cytoplasm] + Isolecyl-Prolyl-Lysine [cytoplasm]. Transport of IleProLys, Extracellular, encoded by Slc15a1.
- Proton [cytoplasm] + Isolecyl-Prolyl-Lysine [cytoplasm] + 2.35179 prot_Q14BA3 [cytoplasm] => Proton [extracellular] + Isolecyl-Prolyl-Lysine [extracellular]. Transport of IleProLys, Extracellular (reversible), encoded by Slc15a1.
- Proton [extracellular] + Isolecyl-Prolyl-Lysine [extracellular] + 0.812818 prot_Q8VEK9 [cytoplasm] => Proton [cytoplasm] + Isolecyl-Prolyl-Lysine [cytoplasm]. Transport of IleProLys, Extracellular, encoded by Slc15a2.
- Proton [cytoplasm] + Isolecyl-Prolyl-Lysine [cytoplasm] + 0.812818 prot_Q8VEK9 [cytoplasm] => Proton [extracellular] + Isolecyl-Prolyl-Lysine [extracellular]. Transport of IleProLys, Extracellular (reversible), encoded by Slc15a2.
- Proton [extracellular] + Isolecyl-Seryl-Arginine [extracellular] + 2.35179 prot_Q14BA3 [cytoplasm] => Proton [cytoplasm] + Isolecyl-Seryl-Arginine [cytoplasm]. Transport of IleSerArg, Extracellular, encoded by Slc15a1.
- Proton [cytoplasm] + Isolecyl-Seryl-Arginine [cytoplasm] + 2.35179 prot_Q14BA3 [cytoplasm] => Proton [extracellular] + Isolecyl-Seryl-Arginine [extracellular]. Transport of IleSerArg, Extracellular (reversible), encoded by Slc15a1.
- Proton [extracellular] + Isolecyl-Seryl-Arginine [extracellular] + 0.812818 prot_Q8VEK9 [cytoplasm] => Proton [cytoplasm] + Isolecyl-Seryl-Arginine [cytoplasm]. Transport of IleSerArg, Extracellular, encoded by Slc15a2.
- Proton [cytoplasm] + Isolecyl-Seryl-Arginine [cytoplasm] + 0.812818 prot_Q8VEK9 [cytoplasm] => Proton [extracellular] + Isolecyl-Seryl-Arginine [extracellular]. Transport of IleSerArg, Extracellular (reversible), encoded by Slc15a2.
- Proton [extracellular] + Isolecyl-Tryptophanyl-Tyrosine [extracellular] + 2.35179 prot_Q14BA3 [cytoplasm] => Proton [cytoplasm] + Isolecyl-Tryptophanyl-Tyrosine [cytoplasm]. Transport of IleTrptyr, Extracellular, encoded by Slc15a1.
- Proton [cytoplasm] + Isolecyl-Tryptophanyl-Tyrosine [cytoplasm] + 2.35179 prot_Q14BA3 [cytoplasm] => Proton [extracellular] + Isolecyl-Tryptophanyl-Tyrosine [extracellular]. Transport of IleTrptyr, Extracellular (reversible), encoded by Slc15a1.
- Proton [extracellular] + Isolecyl-Tryptophanyl-Tyrosine [extracellular] + 0.812818 prot_Q8VEK9 [cytoplasm] => Proton [cytoplasm] + Isolecyl-Tryptophanyl-Tyrosine [cytoplasm]. Transport of IleTrptyr, Extracellular, encoded by Slc15a2.
- Proton [cytoplasm] + Isolecyl-Tryptophanyl-Tyrosine [cytoplasm] + 0.812818 prot_Q8VEK9 [cytoplasm] => Proton [extracellular] + Isolecyl-Tryptophanyl-Tyrosine [extracellular]. Transport of IleTrptyr, Extracellular (reversible), encoded by Slc15a2.
- Imidazol-4-Ylacetate [extracellular] => Imidazol-4-Ylacetate [cytoplasm]. Assumed Passive Diffusion into Extracellular Space, no gene assigned.
- Imidazol-4-Ylacetate [cytoplasm] => Imidazol-4-Ylacetate [extracellular]. Assumed Passive Diffusion into Extracellular Space (reversible), no gene assigned.
- Inosine-5'-Monophosphate [extracellular] => Inosine-5'-Monophosphate [cytoplasm]. Transport of IMP, no gene assigned.
- Inosine-5'-Monophosphate [cytoplasm] => Inosine-5'-Monophosphate [extracellular]. Transport of IMP (reversible), no gene assigned.
- Indole-3-Acetate [cytoplasm] => Indole-3-Acetate [extracellular]. Transport of Indole-3-Acetate, no gene assigned.
- Indole-3-Acetate [extracellular] => Indole-3-Acetate [cytoplasm]. Transport of Indole-3-Acetate (reversible), no gene assigned.
- Proton [extracellular] + Myo-Inositol [extracellular] + 104.045 prot_A3KMF6 [cytoplasm] => Proton [cytoplasm] + Myo-Inositol [cytoplasm]. Inositol transport in via proton symport, encoded by Slc2a13.
- Proton [cytoplasm] + Myo-Inositol [cytoplasm] + 104.045 prot_A3KMF6 [cytoplasm] => Proton [extracellular] + Myo-Inositol [extracellular]. Inositol transport in via proton symport (reversible), encoded by Slc2a13.
- Myo-Inositol [extracellular] + Sodium [extracellular] + 0.692567 prot_Q3UMR9 [cytoplasm] => Myo-Inositol [cytoplasm] + Sodium [cytoplasm]. Inositol transport via sodium symport, encoded by Slc5a3.
- Myo-Inositol [cytoplasm] + 2 Sodium [cytoplasm] + 0.418663 prot_D3YW46 [cytoplasm] => Myo-Inositol [extracellular] + 2 Sodium [extracellular]. Inositol transport via sodium symport (reversible), encoded by Slc5a11.
- Myo-Inositol [extracellular] + 2 Sodium [extracellular] + 0.418663 prot_D3YW46 [cytoplasm] => Myo-Inositol [cytoplasm] + 2 Sodium [cytoplasm]. Inositol transport via sodium symport, encoded by Slc5a11.
- Myo-Inositol [cytoplasm] + Sodium [cytoplasm] + 0.692567 prot_Q3UMR9 [cytoplasm] => Myo-Inositol [extracellular] + Sodium [extracellular]. Inositol transport via sodium symport (reversible), encoded by Slc5a3.
- Proton [extracellular] + Inosine [extracellular] + 0.113879 prot_D6RFS6 [cytoplasm] => Proton [cytoplasm] + Inosine [cytoplasm]. Inosine transport in via proton symport, encoded by Slc28a3.
- Proton [cytoplasm] + Inosine [cytoplasm] + 0.113879 prot_D6RFS6 [cytoplasm] => Proton [extracellular] + Inosine [extracellular]. Inosine transport in via proton symport (reversible), encoded by Slc28a3.
- Inosine [extracellular] + Sodium [extracellular] + 0.821385 prot_C1PHX7 [cytoplasm] => Inosine [cytoplasm] + Sodium [cytoplasm]. Inosine transport in via sodium symport, encoded by Slc28a2.
- Inosine [cytoplasm] + 1.42724 prot_A0A494BAC3 [cytoplasm] => Inosine [extracellular]. Inosine transport (diffusion) (reversible), encoded by Slc29a2.
- Inosine [extracellular] + Sodium [extracellular] + 0.113879 prot_D6RFS6 [cytoplasm] => Inosine [cytoplasm] + Sodium [cytoplasm]. Inosine transport in via sodium symport, encoded by Slc28a3.
- Inosine [cytoplasm] + 3.92395 prot_A8VP81 [cytoplasm] => Inosine [extracellular]. Inosine transport (diffusion) (reversible), encoded by Slc29a1.
- Inosine [extracellular] + 2 Sodium [extracellular] + 0.113879 prot_D6RFS6 [cytoplasm] => Inosine [cytoplasm] + 2 Sodium [cytoplasm]. Inosine transport in via sodium (1:2) symport, encoded by Slc28a3.
- Inosine [extracellular] + 1.42724 prot_A0A494BAC3 [cytoplasm] => Inosine [cytoplasm]. Inosine transport (diffusion), encoded by Slc29a2.
- Inosine [extracellular] + 3.92395 prot_A8VP81 [cytoplasm] => Inosine [cytoplasm]. Inosine transport (diffusion), encoded by Slc29a1.
- Adenosine Triphosphate [cytoplasm] + Water [cytoplasm] + Isochenodeoxycholic acid; 3beta,7alpha,12alpha-Trihydroxy-5beta-cholanic acid [cytoplasm] + 86.4976 prot_Q9CVX4 [cytoplasm] => Adenosine Diphosphate [cytoplasm] + Proton [cytoplasm] + Isochenodeoxycholic acid; 3beta,7alpha,12alpha-Trihydroxy-5beta-cholanic acid [extracellular] + Orthophosphate [cytoplasm]. Isocholic acid ABC bile acid transporter, encoded by Abcc3.
- Isochenodeoxycholic acid; 3beta,7alpha,12alpha-Trihydroxy-5beta-cholanic acid [extracellular] + 2 Sodium [extracellular] + 1.04434 prot_A0A8V5KH54 [cytoplasm] => Isochenodeoxycholic acid; 3beta,7alpha,12alpha-Trihydroxy-5beta-cholanic acid [cytoplasm] + 2 Sodium [cytoplasm]. Isocholic acid transport via sodium cotransport, encoded by Slc10a1.
- Adenosine Triphosphate [cytoplasm] + Water [cytoplasm] + Isochenodeoxycholic acid; 3beta,7alpha,12alpha-Trihydroxy-5beta-cholanic acid [cytoplasm] + 33.9895 prot_Q9JL39 [cytoplasm] => Adenosine Diphosphate [cytoplasm] + Proton [cytoplasm] + Isochenodeoxycholic acid; 3beta,7alpha,12alpha-Trihydroxy-5beta-cholanic acid [extracellular] + Orthophosphate [cytoplasm]. Isocholic acid ABC bile acid transporter, encoded by Abcb11.
- Isochenodeoxycholic acid; 3beta,7alpha,12alpha-Trihydroxy-5beta-cholanic acid [extracellular] + 2 Sodium [extracellular] + 1.14157 prot_P70172 [cytoplasm] => Isochenodeoxycholic acid; 3beta,7alpha,12alpha-Trihydroxy-5beta-cholanic acid [cytoplasm] + 2 Sodium [cytoplasm]. Isocholic acid transport via sodium cotransport, encoded by Slc10a2.
- Adenosine Triphosphate [cytoplasm] + Water [cytoplasm] + Isochenodeoxycholic acid; 3beta,7alpha,12alpha-Trihydroxy-5beta-cholanic acid [cytoplasm] + 42.182 prot_Q9JL42 [cytoplasm] => Adenosine Diphosphate [cytoplasm] + Proton [cytoplasm] + Isochenodeoxycholic acid; 3beta,7alpha,12alpha-Trihydroxy-5beta-cholanic acid [extracellular] + Orthophosphate [cytoplasm]. Isocholic acid ABC bile acid transporter, encoded by Abcc2.
- Adenosine Triphosphate [cytoplasm] + Water [cytoplasm] + Isochenodeoxycholic acid; 3beta,7alpha,12alpha-Trihydroxy-5beta-cholanic acid [cytoplasm] + 599.388 prot_E9Q236 [cytoplasm] => Adenosine Diphosphate [cytoplasm] + Proton [cytoplasm] + Isochenodeoxycholic acid; 3beta,7alpha,12alpha-Trihydroxy-5beta-cholanic acid [extracellular] + Orthophosphate [cytoplasm]. Isocholic acid ABC bile acid transporter, encoded by Abcc4.
- L-2-Aminoadipate [extracellular] => L-2-Aminoadipate [cytoplasm]. Transport of L-2-Aminoadipate, no gene assigned.
- L-2-Aminoadipate [cytoplasm] => L-2-Aminoadipate [extracellular]. Transport of L-2-Aminoadipate (reversible), no gene assigned.
- Adenosine Triphosphate [cytoplasm] + Water [cytoplasm] + Lithocholic acid-24glucuronide, CDCA-24G [cytoplasm] + 0.643202 prot_Q9CVX4 [cytoplasm] => Adenosine Diphosphate [cytoplasm] + Proton [cytoplasm] + Lithocholic acid-24glucuronide, CDCA-24G [extracellular] + Orthophosphate [cytoplasm]. Glucuronidated bile acid excretion (LCA-24G), encoded by Abcc3.
- Adenosine Triphosphate [cytoplasm] + Water [cytoplasm] + Lithocholic acid-24glucuronide, CDCA-24G [cytoplasm] + 0.252748 prot_Q9JL39 [cytoplasm] => Adenosine Diphosphate [cytoplasm] + Proton [cytoplasm] + Lithocholic acid-24glucuronide, CDCA-24G [extracellular] + Orthophosphate [cytoplasm]. Glucuronidated bile acid excretion (LCA-24G), encoded by Abcb11.
- Adenosine Triphosphate [cytoplasm] + Water [cytoplasm] + Lithocholic acid-24glucuronide, CDCA-24G [cytoplasm] + 0.313668 prot_Q9JL42 [cytoplasm] => Adenosine Diphosphate [cytoplasm] + Proton [cytoplasm] + Lithocholic acid-24glucuronide, CDCA-24G [extracellular] + Orthophosphate [cytoplasm]. Glucuronidated bile acid excretion (LCA-24G), encoded by Abcc2.
- Adenosine Triphosphate [cytoplasm] + Water [cytoplasm] + Lithocholic acid-24glucuronide, CDCA-24G [cytoplasm] + 0.520854 prot_A0A0N4SWA2 [cytoplasm] => Adenosine Diphosphate [cytoplasm] + Proton [cytoplasm] + Lithocholic acid-24glucuronide, CDCA-24G [extracellular] + Orthophosphate [cytoplasm]. Glucuronidated bile acid excretion (LCA-24G), encoded by Abcg2.
- Lithocholic acid-24glucuronide, CDCA-24G [cytoplasm] => Lithocholic acid-24glucuronide, CDCA-24G [endoplasmic_reticulum]. Glucuronidated Compound Transport (LCA-24G), no gene assigned.
- Lithocholic acid-24glucuronide, CDCA-24G [endoplasmic_reticulum] => Lithocholic acid-24glucuronide, CDCA-24G [cytoplasm]. Glucuronidated Compound Transport (LCA-24G) (reversible), no gene assigned.
- Adenosine Triphosphate [cytoplasm] + Water [cytoplasm] + Lithocholic acid-3glucuronide, CDCA-3G [cytoplasm] + 0.643202 prot_Q9CVX4 [cytoplasm] => Adenosine Diphosphate [cytoplasm] + Proton [cytoplasm] + Lithocholic acid-3glucuronide, CDCA-3G [extracellular] + Orthophosphate [cytoplasm]. Glucuronidated bile acid excretion (LCA-3G), encoded by Abcc3.
- Adenosine Triphosphate [cytoplasm] + Water [cytoplasm] + Lithocholic acid-3glucuronide, CDCA-3G [cytoplasm] + 0.252748 prot_Q9JL39 [cytoplasm] => Adenosine Diphosphate [cytoplasm] + Proton [cytoplasm] + Lithocholic acid-3glucuronide, CDCA-3G [extracellular] + Orthophosphate [cytoplasm]. Glucuronidated bile acid excretion (LCA-3G), encoded by Abcb11.
- Adenosine Triphosphate [cytoplasm] + Water [cytoplasm] + Lithocholic acid-3glucuronide, CDCA-3G [cytoplasm] + 0.313668 prot_Q9JL42 [cytoplasm] => Adenosine Diphosphate [cytoplasm] + Proton [cytoplasm] + Lithocholic acid-3glucuronide, CDCA-3G [extracellular] + Orthophosphate [cytoplasm]. Glucuronidated bile acid excretion (LCA-3G), encoded by Abcc2.
- Adenosine Triphosphate [cytoplasm] + Water [cytoplasm] + Lithocholic acid-3glucuronide, CDCA-3G [cytoplasm] + 0.520854 prot_A0A0N4SWA2 [cytoplasm] => Adenosine Diphosphate [cytoplasm] + Proton [cytoplasm] + Lithocholic acid-3glucuronide, CDCA-3G [extracellular] + Orthophosphate [cytoplasm]. Glucuronidated bile acid excretion (LCA-3G), encoded by Abcg2.
- Lithocholic acid-3glucuronide, CDCA-3G [cytoplasm] => Lithocholic acid-3glucuronide, CDCA-3G [endoplasmic_reticulum]. Glucuronidated Compound Transport (LCA-3G), no gene assigned.
- Lithocholic acid-3glucuronide, CDCA-3G [endoplasmic_reticulum] => Lithocholic acid-3glucuronide, CDCA-3G [cytoplasm]. Glucuronidated Compound Transport (LCA-3G) (reversible), no gene assigned.
- Adenosine Triphosphate [cytoplasm] + Water [cytoplasm] + Lithocholic acid 3-sulfate [cytoplasm] + 10.7829 prot_Q9CVX4 [cytoplasm] => Adenosine Diphosphate [cytoplasm] + Proton [cytoplasm] + Lithocholic acid 3-sulfate [extracellular] + Orthophosphate [cytoplasm]. Lithocholic acid 3-sulfate ABC bile acid transporter, encoded by Abcc3.
- Adenosine Triphosphate [cytoplasm] + Water [cytoplasm] + Lithocholic acid 3-sulfate [cytoplasm] + 158.277 prot_E9Q236 [cytoplasm] => Adenosine Diphosphate [cytoplasm] + Proton [cytoplasm] + Lithocholic acid 3-sulfate [extracellular] + Orthophosphate [cytoplasm]. Lithocholic acid 3-sulfate ABC bile acid transporter, encoded by Abcc4.
- Adenosine Triphosphate [cytoplasm] + Water [cytoplasm] + Lithocholic acid 3-sulfate [cytoplasm] + 14.9874 prot_Q9JL42 [cytoplasm] => Adenosine Diphosphate [cytoplasm] + Proton [cytoplasm] + Lithocholic acid 3-sulfate [extracellular] + Orthophosphate [cytoplasm]. Lithocholic acid 3-sulfate ABC bile acid transporter, encoded by Abcc2.
- Adenosine Triphosphate [cytoplasm] + Water [cytoplasm] + Lithocholic acid 3-sulfate [cytoplasm] + 6.91622 prot_A0A0N4SWA2 [cytoplasm] => Adenosine Diphosphate [cytoplasm] + Proton [cytoplasm] + Lithocholic acid 3-sulfate [extracellular] + Orthophosphate [cytoplasm]. Lithocholic acid 3-sulfate ABC bile acid transporter, encoded by Abcg2.
- Proton [extracellular] + Leucyl-Alanyl-Arginine [extracellular] + 1.79753 prot_Q14BA3 [cytoplasm] => Proton [cytoplasm] + Leucyl-Alanyl-Arginine [cytoplasm]. Transport of LeuAlaArg, Extracellular, encoded by Slc15a1.
- Proton [cytoplasm] + Leucyl-Alanyl-Arginine [cytoplasm] + 1.79753 prot_Q14BA3 [cytoplasm] => Proton [extracellular] + Leucyl-Alanyl-Arginine [extracellular]. Transport of LeuAlaArg, Extracellular (reversible), encoded by Slc15a1.
- Proton [extracellular] + Leucyl-Alanyl-Arginine [extracellular] + 0.160043 prot_Q8VEK9 [cytoplasm] => Proton [cytoplasm] + Leucyl-Alanyl-Arginine [cytoplasm]. Transport of LeuAlaArg, Extracellular, encoded by Slc15a2.
- Proton [cytoplasm] + Leucyl-Alanyl-Arginine [cytoplasm] + 0.160043 prot_Q8VEK9 [cytoplasm] => Proton [extracellular] + Leucyl-Alanyl-Arginine [extracellular]. Transport of LeuAlaArg, Extracellular (reversible), encoded by Slc15a2.
- Proton [extracellular] + Leucyl-Asparaginyl-Aspartate [extracellular] + 2.35179 prot_Q14BA3 [cytoplasm] => Proton [cytoplasm] + Leucyl-Asparaginyl-Aspartate [cytoplasm]. Transport of LeuAsnAsp, Extracellular, encoded by Slc15a1.
- Proton [cytoplasm] + Leucyl-Asparaginyl-Aspartate [cytoplasm] + 2.35179 prot_Q14BA3 [cytoplasm] => Proton [extracellular] + Leucyl-Asparaginyl-Aspartate [extracellular]. Transport of LeuAsnAsp, Extracellular (reversible), encoded by Slc15a1.
- Proton [extracellular] + Leucyl-Asparaginyl-Aspartate [extracellular] + 0.812818 prot_Q8VEK9 [cytoplasm] => Proton [cytoplasm] + Leucyl-Asparaginyl-Aspartate [cytoplasm]. Transport of LeuAsnAsp, Extracellular, encoded by Slc15a2.
- Proton [cytoplasm] + Leucyl-Asparaginyl-Aspartate [cytoplasm] + 0.812818 prot_Q8VEK9 [cytoplasm] => Proton [extracellular] + Leucyl-Asparaginyl-Aspartate [extracellular]. Transport of LeuAsnAsp, Extracellular (reversible), encoded by Slc15a2.
- Proton [extracellular] + Leucyl-Aspartyl-Lysine [extracellular] + 2.20169 prot_Q14BA3 [cytoplasm] => Proton [cytoplasm] + Leucyl-Aspartyl-Lysine [cytoplasm]. Transport of LeuAspLys, Extracellular, encoded by Slc15a1.
- Proton [cytoplasm] + Leucyl-Aspartyl-Lysine [cytoplasm] + 2.20169 prot_Q14BA3 [cytoplasm] => Proton [extracellular] + Leucyl-Aspartyl-Lysine [extracellular]. Transport of LeuAspLys, Extracellular (reversible), encoded by Slc15a1.
- Proton [extracellular] + Leucyl-Aspartyl-Lysine [extracellular] + 0.219792 prot_Q8VEK9 [cytoplasm] => Proton [cytoplasm] + Leucyl-Aspartyl-Lysine [cytoplasm]. Transport of LeuAspLys, Extracellular, encoded by Slc15a2.
- Proton [cytoplasm] + Leucyl-Aspartyl-Lysine [cytoplasm] + 0.219792 prot_Q8VEK9 [cytoplasm] => Proton [extracellular] + Leucyl-Aspartyl-Lysine [extracellular]. Transport of LeuAspLys, Extracellular (reversible), encoded by Slc15a2.
- Proton [extracellular] + Leucyl-Leucyl-Tryptophan [extracellular] + 3.50759 prot_Q14BA3 [cytoplasm] => Proton [cytoplasm] + Leucyl-Leucyl-Tryptophan [cytoplasm]. Transport of LeuLeuTrp, Extracellular, encoded by Slc15a1.
- Proton [cytoplasm] + Leucyl-Leucyl-Tryptophan [cytoplasm] + 3.50759 prot_Q14BA3 [cytoplasm] => Proton [extracellular] + Leucyl-Leucyl-Tryptophan [extracellular]. Transport of LeuLeuTrp, Extracellular (reversible), encoded by Slc15a1.
- Proton [extracellular] + Leucyl-Leucyl-Tryptophan [extracellular] + 0.432056 prot_Q8VEK9 [cytoplasm] => Proton [cytoplasm] + Leucyl-Leucyl-Tryptophan [cytoplasm]. Transport of LeuLeuTrp, Extracellular, encoded by Slc15a2.
- Proton [cytoplasm] + Leucyl-Leucyl-Tryptophan [cytoplasm] + 0.432056 prot_Q8VEK9 [cytoplasm] => Proton [extracellular] + Leucyl-Leucyl-Tryptophan [extracellular]. Transport of LeuLeuTrp, Extracellular (reversible), encoded by Slc15a2.
- Proton [extracellular] + Leucyl-Prolyl-Arginine [extracellular] + 2.60657 prot_Q14BA3 [cytoplasm] => Proton [cytoplasm] + Leucyl-Prolyl-Arginine [cytoplasm]. Transport of LeuProArg, Extracellular, encoded by Slc15a1.
- Proton [cytoplasm] + Leucyl-Prolyl-Arginine [cytoplasm] + 2.60657 prot_Q14BA3 [cytoplasm] => Proton [extracellular] + Leucyl-Prolyl-Arginine [extracellular]. Transport of LeuProArg, Extracellular (reversible), encoded by Slc15a1.
- Proton [extracellular] + Leucyl-Prolyl-Arginine [extracellular] + 0.22038 prot_Q8VEK9 [cytoplasm] => Proton [cytoplasm] + Leucyl-Prolyl-Arginine [cytoplasm]. Transport of LeuProArg, Extracellular, encoded by Slc15a2.
- Proton [cytoplasm] + Leucyl-Prolyl-Arginine [cytoplasm] + 0.22038 prot_Q8VEK9 [cytoplasm] => Proton [extracellular] + Leucyl-Prolyl-Arginine [extracellular]. Transport of LeuProArg, Extracellular (reversible), encoded by Slc15a2.
- Proton [extracellular] + Leucyl-Proline [extracellular] + 2.24497 prot_Q14BA3 [cytoplasm] => Proton [cytoplasm] + Leucyl-Proline [cytoplasm]. Transport of LeuPro, Extracellular, encoded by Slc15a1.
- Proton [cytoplasm] + Leucyl-Proline [cytoplasm] + 2.24497 prot_Q14BA3 [cytoplasm] => Proton [extracellular] + Leucyl-Proline [extracellular]. Transport of LeuPro, Extracellular (reversible), encoded by Slc15a1.
- Proton [extracellular] + Leucyl-Proline [extracellular] + 0.182228 prot_Q8VEK9 [cytoplasm] => Proton [cytoplasm] + Leucyl-Proline [cytoplasm]. Transport of LeuPro, Extracellular, encoded by Slc15a2.
- Proton [cytoplasm] + Leucyl-Proline [cytoplasm] + 0.182228 prot_Q8VEK9 [cytoplasm] => Proton [extracellular] + Leucyl-Proline [extracellular]. Transport of LeuPro, Extracellular (reversible), encoded by Slc15a2.
- Proton [extracellular] + Leucyl-Seryl-Tryptophan [extracellular] + 3.63393 prot_Q14BA3 [cytoplasm] => Proton [cytoplasm] + Leucyl-Seryl-Tryptophan [cytoplasm]. Transport of LeuSerTrp, Extracellular, encoded by Slc15a1.
- Proton [cytoplasm] + Leucyl-Seryl-Tryptophan [cytoplasm] + 3.63393 prot_Q14BA3 [cytoplasm] => Proton [extracellular] + Leucyl-Seryl-Tryptophan [extracellular]. Transport of LeuSerTrp, Extracellular (reversible), encoded by Slc15a1.
- Proton [extracellular] + Leucyl-Seryl-Tryptophan [extracellular] + 0.468676 prot_Q8VEK9 [cytoplasm] => Proton [cytoplasm] + Leucyl-Seryl-Tryptophan [cytoplasm]. Transport of LeuSerTrp, Extracellular, encoded by Slc15a2.
- Proton [cytoplasm] + Leucyl-Seryl-Tryptophan [cytoplasm] + 0.468676 prot_Q8VEK9 [cytoplasm] => Proton [extracellular] + Leucyl-Seryl-Tryptophan [extracellular]. Transport of LeuSerTrp, Extracellular (reversible), encoded by Slc15a2.
- Proton [extracellular] + Leucyl-Tryptophanyl-Arginine [extracellular] + 2.44491 prot_Q14BA3 [cytoplasm] => Proton [cytoplasm] + Leucyl-Tryptophanyl-Arginine [cytoplasm]. Transport of LeuTrpArg, Extracellular, encoded by Slc15a1.
- Proton [cytoplasm] + Leucyl-Tryptophanyl-Arginine [cytoplasm] + 2.44491 prot_Q14BA3 [cytoplasm] => Proton [extracellular] + Leucyl-Tryptophanyl-Arginine [extracellular]. Transport of LeuTrpArg, Extracellular (reversible), encoded by Slc15a1.
- Proton [extracellular] + Leucyl-Tryptophanyl-Arginine [extracellular] + 0.21097 prot_Q8VEK9 [cytoplasm] => Proton [cytoplasm] + Leucyl-Tryptophanyl-Arginine [cytoplasm]. Transport of LeuTrpArg, Extracellular, encoded by Slc15a2.
- Proton [cytoplasm] + Leucyl-Tryptophanyl-Arginine [cytoplasm] + 0.21097 prot_Q8VEK9 [cytoplasm] => Proton [extracellular] + Leucyl-Tryptophanyl-Arginine [extracellular]. Transport of LeuTrpArg, Extracellular (reversible), encoded by Slc15a2.
- Proton [extracellular] + Leucyl-Tryptophan [extracellular] + 3.3615 prot_Q14BA3 [cytoplasm] => Proton [cytoplasm] + Leucyl-Tryptophan [cytoplasm]. Transport of LeuTrp, Extracellular, encoded by Slc15a1.
- Proton [cytoplasm] + Leucyl-Tryptophan [cytoplasm] + 3.3615 prot_Q14BA3 [cytoplasm] => Proton [extracellular] + Leucyl-Tryptophan [extracellular]. Transport of LeuTrp, Extracellular (reversible), encoded by Slc15a1.
- Proton [extracellular] + Leucyl-Tryptophan [extracellular] + 0.334484 prot_Q8VEK9 [cytoplasm] => Proton [cytoplasm] + Leucyl-Tryptophan [cytoplasm]. Transport of LeuTrp, Extracellular, encoded by Slc15a2.
- Proton [cytoplasm] + Leucyl-Tryptophan [cytoplasm] + 0.334484 prot_Q8VEK9 [cytoplasm] => Proton [extracellular] + Leucyl-Tryptophan [extracellular]. Transport of LeuTrp, Extracellular (reversible), encoded by Slc15a2.
- Proton [extracellular] + Leucyl-Tyrosyl-Tyrosine [extracellular] + 1.72797 prot_Q14BA3 [cytoplasm] => Proton [cytoplasm] + Leucyl-Tyrosyl-Tyrosine [cytoplasm]. Transport of Leutyrtyr, Extracellular, encoded by Slc15a1.
- Proton [cytoplasm] + Leucyl-Tyrosyl-Tyrosine [cytoplasm] + 1.72797 prot_Q14BA3 [cytoplasm] => Proton [extracellular] + Leucyl-Tyrosyl-Tyrosine [extracellular]. Transport of Leutyrtyr, Extracellular (reversible), encoded by Slc15a1.
- Proton [extracellular] + Leucyl-Tyrosyl-Tyrosine [extracellular] + 0.152916 prot_Q8VEK9 [cytoplasm] => Proton [cytoplasm] + Leucyl-Tyrosyl-Tyrosine [cytoplasm]. Transport of Leutyrtyr, Extracellular, encoded by Slc15a2.
- Proton [cytoplasm] + Leucyl-Tyrosyl-Tyrosine [cytoplasm] + 0.152916 prot_Q8VEK9 [cytoplasm] => Proton [extracellular] + Leucyl-Tyrosyl-Tyrosine [extracellular]. Transport of Leutyrtyr, Extracellular (reversible), encoded by Slc15a2.
- Proton [extracellular] + Leucyl-Valine [extracellular] + 2.75965 prot_Q14BA3 [cytoplasm] => Proton [cytoplasm] + Leucyl-Valine [cytoplasm]. Transport of LeuVal, Extracellular, encoded by Slc15a1.
- Proton [cytoplasm] + Leucyl-Valine [cytoplasm] + 2.75965 prot_Q14BA3 [cytoplasm] => Proton [extracellular] + Leucyl-Valine [extracellular]. Transport of LeuVal, Extracellular (reversible), encoded by Slc15a1.
- Proton [extracellular] + Leucyl-Valine [extracellular] + 0.215147 prot_Q8VEK9 [cytoplasm] => Proton [cytoplasm] + Leucyl-Valine [cytoplasm]. Transport of LeuVal, Extracellular, encoded by Slc15a2.
- Proton [cytoplasm] + Leucyl-Valine [cytoplasm] + 0.215147 prot_Q8VEK9 [cytoplasm] => Proton [extracellular] + Leucyl-Valine [extracellular]. Transport of LeuVal, Extracellular (reversible), encoded by Slc15a2.
- L-Homocystine [cytoplasm] => L-Homocystine [extracellular]. Transport of Homocystine, no gene assigned.
- L-Homocystine [extracellular] => L-Homocystine [cytoplasm]. Transport of Homocystine (reversible), no gene assigned.
- Limonene [extracellular] => Limonene [cytoplasm]. Xenobiotic transport, no gene assigned.
- Limonene [cytoplasm] => Limonene [extracellular]. Xenobiotic transport (reversible), no gene assigned.
- Adenosine Triphosphate [cytoplasm] + Coenzyme A [cytoplasm] + Linoleate [extracellular] + 0.43945 prot_Q91VE0 [cytoplasm] => Adenosine Monophosphate [cytoplasm] + Linoleic Coenzyme A [cytoplasm] + Diphosphate [cytoplasm]. Uptake of linoleic acid by the enterocytes, encoded by Slc27a4.
- 6Z,9Z-Octadecadienoylcarnitine [cytoplasm] + Sodium [cytoplasm] + 1.87847 prot_Q3USA0 [cytoplasm] => 6Z,9Z-Octadecadienoylcarnitine [extracellular] + Sodium [extracellular]. Transport of 6Z,9Z-Octadecadienoylcarnitine, encoded by Slc22a5.
- 6Z,9Z-Octadecadienoylcarnitine [extracellular] => 6Z,9Z-Octadecadienoylcarnitine [cytoplasm]. Transport of 6Z,9Z-Octadecadienoylcarnitine, no gene assigned.
- 6Z,9Z-Octadecadienoylcarnitine [cytoplasm] => 6Z,9Z-Octadecadienoylcarnitine [extracellular]. Transport of 6Z,9Z-Octadecadienoylcarnitine (reversible), no gene assigned.
- Linoleyl Carnitine [cytoplasm] + Sodium [cytoplasm] => Linoleyl Carnitine [extracellular] + Sodium [extracellular]. Transport of Linoleyl Carnitine, Sodium Symport, no gene assigned.
- Linoleyl Carnitine [extracellular] + Sodium [extracellular] => Linoleyl Carnitine [cytoplasm] + Sodium [cytoplasm]. Transport of Linoleyl Carnitine, Sodium Symport (reversible), no gene assigned.
- Linoleyl Carnitine [cytoplasm] => Linoleyl Carnitine [extracellular]. Transport of Linoleyl Carnitine, Diffusion, no gene assigned.
- Linoleyl Carnitine [extracellular] => Linoleyl Carnitine [cytoplasm]. Transport of Linoleyl Carnitine, Diffusion (reversible), no gene assigned.
- Linoleate [extracellular] + 24.5819 prot_Q4LDG0 [cytoplasm] => Linoleate [cytoplasm]. Linoleic acid (n-C18:2) transport in via diffusion, encoded by Slc27a5.
- Linoleate [cytoplasm] + 24.5819 prot_Q4LDG0 [cytoplasm] => Linoleate [extracellular]. Linoleic acid (n-C18:2) transport in via diffusion (reversible), encoded by Slc27a5.
- Adenosine Triphosphate [cytoplasm] + Water [cytoplasm] + Linoleate [cytoplasm] + 25.7835 prot_Q8BPY1 [cytoplasm] => Adenosine Diphosphate [cytoplasm] + Proton [cytoplasm] + Linoleate [extracellular] + Orthophosphate [cytoplasm]. ATP-binding Cassette (ABC) TCDB:3.A.1.211.1, encoded by Abca1.
- Alpha-Linolenate [extracellular] + 8.83673 prot_Q4LDG0 [cytoplasm] => Alpha-Linolenate [cytoplasm]. Fatty acid transport via diffusion, encoded by Slc27a5.
- Alpha-Linolenate [cytoplasm] + 8.83673 prot_Q4LDG0 [cytoplasm] => Alpha-Linolenate [extracellular]. Fatty acid transport via diffusion (reversible), encoded by Slc27a5.
- Adenosine Triphosphate [cytoplasm] + Water [cytoplasm] + Alpha-Linolenate [cytoplasm] + 21.4809 prot_Q8BPY1 [cytoplasm] => Adenosine Diphosphate [cytoplasm] + Proton [cytoplasm] + Alpha-Linolenate [extracellular] + Orthophosphate [cytoplasm]. ATP-binding Cassette (ABC) TCDB:3.A.1.211.1, encoded by Abca1.
- Gamma-Linolenate [extracellular] + 6.85987 prot_Q4LDG0 [cytoplasm] => Gamma-Linolenate [cytoplasm]. Fatty acid transport via diffusion, encoded by Slc27a5.
- Gamma-Linolenate [cytoplasm] + 6.85987 prot_Q4LDG0 [cytoplasm] => Gamma-Linolenate [extracellular]. Fatty acid transport via diffusion (reversible), encoded by Slc27a5.
- Adenosine Triphosphate [cytoplasm] + Water [cytoplasm] + Gamma-Linolenate [cytoplasm] + 19.0228 prot_Q8BPY1 [cytoplasm] => Adenosine Diphosphate [cytoplasm] + Proton [cytoplasm] + Gamma-Linolenate [extracellular] + Orthophosphate [cytoplasm]. ATP-binding Cassette (ABC) TCDB:3.A.1.211.1, encoded by Abca1.
- Proton [extracellular] + Lipoamide [extracellular] => Proton [cytoplasm] + Lipoamide [cytoplasm]. Lipoamide Transport, no gene assigned.
- Proton [cytoplasm] + Lipoamide [cytoplasm] => Proton [extracellular] + Lipoamide [extracellular]. Lipoamide Transport (reversible), no gene assigned.
- L-Pipecolic Acid [cytoplasm] + Sodium [cytoplasm] => L-Pipecolic Acid [extracellular] + Sodium [extracellular]. Transport of L-Pipecolic Acid by Sodium Symport, Extracellular, no gene assigned.
- L-Pipecolic Acid [extracellular] + Sodium [extracellular] => L-Pipecolic Acid [cytoplasm] + Sodium [cytoplasm]. Transport of L-Pipecolic Acid by Sodium Symport, Extracellular (reversible), no gene assigned.
- Adenosine Triphosphate [cytoplasm] + Water [cytoplasm] + 5Alpha-Cholest-7-En-3Beta-Ol [cytoplasm] => Adenosine Diphosphate [cytoplasm] + Proton [cytoplasm] + 5Alpha-Cholest-7-En-3Beta-Ol [extracellular] + Orthophosphate [cytoplasm]. Transport of Lathosterol, Energy Dependant, no gene assigned.
- 5Alpha-Cholest-7-En-3Beta-Ol [extracellular] => 5Alpha-Cholest-7-En-3Beta-Ol [cytoplasm]. Transport of Lathosterol, Diffusion (reversible), no gene assigned.
- 5Alpha-Cholest-7-En-3Beta-Ol [cytoplasm] => 5Alpha-Cholest-7-En-3Beta-Ol [extracellular]. Transport of Lathosterol, Diffusion, no gene assigned.
- Proton [extracellular] + Lysyl-Arginyl-Leucine [extracellular] + 2.58126 prot_Q14BA3 [cytoplasm] => Proton [cytoplasm] + Lysyl-Arginyl-Leucine [cytoplasm]. Transport of LysArgLeu, Extracellular, encoded by Slc15a1.
- Proton [cytoplasm] + Lysyl-Arginyl-Leucine [cytoplasm] + 2.58126 prot_Q14BA3 [cytoplasm] => Proton [extracellular] + Lysyl-Arginyl-Leucine [extracellular]. Transport of LysArgLeu, Extracellular (reversible), encoded by Slc15a1.
- Proton [extracellular] + Lysyl-Arginyl-Leucine [extracellular] + 0.26414 prot_Q8VEK9 [cytoplasm] => Proton [cytoplasm] + Lysyl-Arginyl-Leucine [cytoplasm]. Transport of LysArgLeu, Extracellular, encoded by Slc15a2.
- Proton [cytoplasm] + Lysyl-Arginyl-Leucine [cytoplasm] + 0.26414 prot_Q8VEK9 [cytoplasm] => Proton [extracellular] + Lysyl-Arginyl-Leucine [extracellular]. Transport of LysArgLeu, Extracellular (reversible), encoded by Slc15a2.
- Proton [extracellular] + Lysyl-Cysteinyl-Histidine [extracellular] + 4.93543 prot_Q14BA3 [cytoplasm] => Proton [cytoplasm] + Lysyl-Cysteinyl-Histidine [cytoplasm]. Transport of LysCysHis, Extracellular, encoded by Slc15a1.
- Proton [cytoplasm] + Lysyl-Cysteinyl-Histidine [cytoplasm] + 4.93543 prot_Q14BA3 [cytoplasm] => Proton [extracellular] + Lysyl-Cysteinyl-Histidine [extracellular]. Transport of LysCysHis, Extracellular (reversible), encoded by Slc15a1.
- Proton [extracellular] + Lysyl-Cysteinyl-Histidine [extracellular] + 0.322659 prot_Q8VEK9 [cytoplasm] => Proton [cytoplasm] + Lysyl-Cysteinyl-Histidine [cytoplasm]. Transport of LysCysHis, Extracellular, encoded by Slc15a2.
- Proton [cytoplasm] + Lysyl-Cysteinyl-Histidine [cytoplasm] + 0.322659 prot_Q8VEK9 [cytoplasm] => Proton [extracellular] + Lysyl-Cysteinyl-Histidine [extracellular]. Transport of LysCysHis, Extracellular (reversible), encoded by Slc15a2.
- Proton [extracellular] + Lysyl-Glutaminyl-Phenylalanine [extracellular] + 2.36371 prot_Q14BA3 [cytoplasm] => Proton [cytoplasm] + Lysyl-Glutaminyl-Phenylalanine [cytoplasm]. Transport of LysGlnPhe, Extracellular, encoded by Slc15a1.
- Proton [cytoplasm] + Lysyl-Glutaminyl-Phenylalanine [cytoplasm] + 2.36371 prot_Q14BA3 [cytoplasm] => Proton [extracellular] + Lysyl-Glutaminyl-Phenylalanine [extracellular]. Transport of LysGlnPhe, Extracellular (reversible), encoded by Slc15a1.
- Proton [extracellular] + Lysyl-Glutaminyl-Phenylalanine [extracellular] + 0.251931 prot_Q8VEK9 [cytoplasm] => Proton [cytoplasm] + Lysyl-Glutaminyl-Phenylalanine [cytoplasm]. Transport of LysGlnPhe, Extracellular, encoded by Slc15a2.
- Proton [cytoplasm] + Lysyl-Glutaminyl-Phenylalanine [cytoplasm] + 0.251931 prot_Q8VEK9 [cytoplasm] => Proton [extracellular] + Lysyl-Glutaminyl-Phenylalanine [extracellular]. Transport of LysGlnPhe, Extracellular (reversible), encoded by Slc15a2.
- Proton [extracellular] + Lysyl-Glutamyl-Glutamate [extracellular] + 2.35179 prot_Q14BA3 [cytoplasm] => Proton [cytoplasm] + Lysyl-Glutamyl-Glutamate [cytoplasm]. Transport of LysGluGlu, Extracellular, encoded by Slc15a1.
- Proton [cytoplasm] + Lysyl-Glutamyl-Glutamate [cytoplasm] + 2.35179 prot_Q14BA3 [cytoplasm] => Proton [extracellular] + Lysyl-Glutamyl-Glutamate [extracellular]. Transport of LysGluGlu, Extracellular (reversible), encoded by Slc15a1.
- Proton [extracellular] + Lysyl-Glutamyl-Glutamate [extracellular] + 0.812818 prot_Q8VEK9 [cytoplasm] => Proton [cytoplasm] + Lysyl-Glutamyl-Glutamate [cytoplasm]. Transport of LysGluGlu, Extracellular, encoded by Slc15a2.
- Proton [cytoplasm] + Lysyl-Glutamyl-Glutamate [cytoplasm] + 0.812818 prot_Q8VEK9 [cytoplasm] => Proton [extracellular] + Lysyl-Glutamyl-Glutamate [extracellular]. Transport of LysGluGlu, Extracellular (reversible), encoded by Slc15a2.